Glyoxylate and dicarboxylate metabolism in Pseudomonas aeruginosa PAO1
Subsystem of genome-scale metabolic model for Pseudomonas aeruginosa PAO1 (medeirosfilho1/Integration-paeruginosa), a genome-scale metabolic model of Pseudomonas aeruginosa PAO1. It holds 18 reactions and 44 genes.

- Isocitrate => Succinate + Glyoxalate in the cytosol. Isocitrate glyoxylate-lyase (EC 4.1.3.1), encoded by aceA. PROTEIN_ASSOCIATION: AceA
PROTEIN_CLASS: 4.1.3.1
SOURCE: iMO1056|Opt208964
DGR: 5.02
DGR_ERROR: 0.42
KEGG: R00479
METACYC: null
BIGG: ICL|ICL1|ICL2
IMO1056: ICL
KEGG_PATHWAY: Glyoxylate and dicarboxylate metabolism
METACYC_PATHWAY: null
MODELSEED_PATHWAY: Scenario:Glyoxylate bypass/AcetylCoA and Oxaloacetate to Succinate and Glyoxylate;Scenario:Glyoxylate bypass/AcetylCoA and Glyoxylate to Oxaloacetate
REFERENCES: null
- 2 Glyoxalate + H+ => CO2 + Tartronate semialdehyde in the cytosol. Glyoxylate carboxy-lyase (dimerizing) (EC 4.1.1.47), encoded by gcl. PROTEIN_ASSOCIATION: Gcl
PROTEIN_CLASS: 4.1.1.47
SOURCE: iMO1056|Opt208964
DGR: -10.57
DGR_ERROR: 0.68
KEGG: R00013
METACYC: GLYOCARBOLIG-RXN.c
BIGG: GLXCBL|GLXCL
IMO1056: GLXCBL
KEGG_PATHWAY: Glyoxylate and dicarboxylate metabolism
METACYC_PATHWAY: Alcohol-Degradation|CARBOXYLATES-DEG|Degradation|GLYCOL-GLYOXDEG-PWY|GLYCOLATEMET-PWY|Glycolate-Degradation
MODELSEED_PATHWAY: Scenario:Allantoin Utilization/Glyoxylate to Glycerate3P;Scenario:Allantoin Utilization/Allantoin to Glyoxylate;Scenario:The Tartronate Semialdehyde Hub/Tartrate to Oxaloacetate
REFERENCES: null
- NAD + Glycerate <=> NADH + H+ + Tartronate semialdehyde in the cytosol. (R)-Glycerate:NAD+ oxidoreductase (EC 1.1.1.60), encoded by PA1500. PROTEIN_ASSOCIATION: PA1500
PROTEIN_CLASS: 1.1.1.60
SOURCE: Opt208964
DGR: 5.22
DGR_ERROR: 1.07
KEGG: R01745
METACYC: RXN0-5289.c|TSA-REDUCT-RXN.c.metaexp.NAD_NADH
BIGG: HOXPRx|TRSAR|TRSARr
IMO1056: null
KEGG_PATHWAY: Glyoxylate and dicarboxylate metabolism
METACYC_PATHWAY: Alcohol-Degradation|CARBOXYLATES-DEG|D-Galactarate-Degradation|D-Glucarate-Degradation|Degradation|GALACTARDEG-PWY|GLUCARDEG-PWY|GLUCARGALACTSUPER-PWY|GLYCOL-GLYOXDEG-PWY|GLYCOLATEMET-PWY|Glycolate-Degradation|PWY-6516|SECONDARY-METABOLITE-DEGRADATION|SUGAR-ACIDS-DEG|Sugar-Derivatives
MODELSEED_PATHWAY: Scenario:Allantoin U
- NADPH + H+ + Tartronate semialdehyde <=> NADP + Glycerate in the cytosol. (R)-Glycerate:NADP+ oxidoreductase (EC 1.1.1.60), encoded by PA1500. PROTEIN_ASSOCIATION: PA1500
PROTEIN_CLASS: 1.1.1.60
SOURCE: Opt208964
DGR: 5.22
DGR_ERROR: 1.07
KEGG: R01747
METACYC: TSA-REDUCT-RXN.c.metaexp.NADP_NADPH
BIGG: null
IMO1056: null
KEGG_PATHWAY: Glyoxylate and dicarboxylate metabolism
METACYC_PATHWAY: D-Galactarate-Degradation|D-Glucarate-Degradation|Degradation|GALACTARDEG-PWY|GLUCARDEG-PWY|GLUCARGALACTSUPER-PWY|PWY-6516|SECONDARY-METABOLITE-DEGRADATION|SUGAR-ACIDS-DEG|Sugar-Derivatives
MODELSEED_PATHWAY: Scenario:Allantoin Utilization/Glyoxylate to Glycerate3P;Scenario:Allantoin Utilization/Allantoin to Glyoxylate;Scenario:The Tartronate Semia
- H2O + 10-Formyltetrahydrofolate => Formate + H+ + Tetrahydrofolate in the cytosol. 10-Formyltetrahydrofolate amidohydrolase (EC 3.5.1.10), encoded by (purU1) or (purU2). PROTEIN_ASSOCIATION: PurU1 or PurU2
PROTEIN_CLASS: 3.5.1.10
SOURCE: iMO1056|Opt208964
DGR: -20.24
DGR_ERROR: 1.45
KEGG: R00944
METACYC: FORMYLTHFDEFORMYL-RXN.c
BIGG: FTHFD
IMO1056: FTHFD
KEGG_PATHWAY: Glyoxylate and dicarboxylate metabolism|One carbon pool by folate
METACYC_PATHWAY: 1CMET2-PWY|Biosynthesis|Cofactor-Biosynthesis|Folate-Biosynthesis|PWY-2201|Vitamin-Biosynthesis
MODELSEED_PATHWAY: Scenario:One-carbon metabolism by tetrahydropterines/Tetrahydrofolate and Formate to FormylTHF;Scenario:One-carbon metabolism by tetrahydropterines/Tetrahydrofolate and Formate to MethyleneTHF;Scenario
- NAD + Formate => NADH + CO2 in the cytosol. Formate:NAD+ oxidoreductase (EC 1.17.1.9, 1.2.1.2), encoded by fdhE and fdnI and fdnH and fdnG. PROTEIN_ASSOCIATION: FdhE and FdnI and FdnH and FdnG
PROTEIN_CLASS: 1.2.1.2
SOURCE: iMO1056|Opt208964
DGR: -3.09
DGR_ERROR: 1.26
KEGG: R00519
METACYC: 1.2.1.2-RXN.c
BIGG: FDH|FDH1|FDHr|YPL275W|YPL276W
IMO1056: FDH
KEGG_PATHWAY: Glyoxylate and dicarboxylate metabolism|Methane metabolism
METACYC_PATHWAY: C1-COMPOUNDS|CARBOXYLATES-DEG|CHEMOAUTOTROPHIC-ENERGY-METABOLISM|Degradation|Energy-Metabolism|NUCLEO-DEG|Oxalate-Degradation|P164-PWY|PWY-1881|PWY-1882|PWY-5497|PWY-6696|Purine-Degradation
MODELSEED_PATHWAY: Scenario:Formate hydrogenase/Formate dehydrogenase
REFERENCES: null
- NAD + Glycine + Tetrahydrofolate => NADH + CO2 + NH3 + 5-10-Methylenetetrahydrofolate in the cytosol. glycine synthase (EC 1.4.4.2, 1.8.1.4, 2.1.2.10), encoded by (lpdG and gcvT2 and gcvP2 and gcvH2 and gcvP1 and gcvH1 and gcvT1) or (lpdV and gcvT2 and gcvP2 and gcvH2 and gcvP1 and gcvH1 and gcvT1) or (gcvT2 and gcvP2 and gcvH2 and lpd3 and gcvP1 and gcvH1 and gcvT1). PROTEIN_ASSOCIATION: (LpdG or LpdV or Lpd3) and GcvT2 and GcvP2 and GcvH2 and GcvP1 and GcvH1 and GcvT1
PROTEIN_CLASS: 1.4.4.2|1.8.1.4|2.1.2.10
SOURCE: iMO1056
DGR: 2.09
DGR_ERROR: 2.39
KEGG: R01221
METACYC: GCVMULTI-RXN.c
BIGG: GCV1_2|GLYCL_2
IMO1056: GLYCL
KEGG_PATHWAY: Glyoxylate and dicarboxylate metabolism|Nitrogen metabolism
METACYC_PATHWAY: 1CMET2-PWY|Amino-Acid-Biosynthesis|Biosynthesis|Cofactor-Biosynthesis|Energy-Metabolism|Folate-Biosynthesis|GLYCINE-SYN|GLYCINE-SYN2-PWY|IND-AMINO-ACID-SYN|PWY-181|PWY-2201|PWY-3841|Photosynthesis|Vitamin-Biosynthesis
MODELSEED_PATHWAY: null
REFERENC
- H2O + NAD + Glycolaldehyde <=> NADH + 2 H+ + Glycolate in the cytosol. glycolaldehyde:NAD+ oxidoreductase (EC 1.2.1.21), no gene assigned. PROTEIN_ASSOCIATION: null
PROTEIN_CLASS: 1.2.1.21
SOURCE: Opt208964
DGR: -9.8
DGR_ERROR: 1.18
KEGG: R01333
METACYC: GLYCOLALD-DEHYDROG-RXN.c
BIGG: GCALDD|GCALDDr
IMO1056: null
KEGG_PATHWAY: Glyoxylate and dicarboxylate metabolism
METACYC_PATHWAY: Alcohol-Degradation|Carbohydrates-Degradation|D-Arabinose-Degradation|DARABCATK12-PWY|Degradation|GLYCOL-GLYOXDEG-PWY|PWY-5257|PWY0-1280|SECONDARY-METABOLITE-DEGRADATION|SUGAR-ALCOHOLS-DEG|Sugar-Derivatives|Sugars-And-Polysaccharides
MODELSEED_PATHWAY: Scenario:Glycolate, glyoxylate interconversions/Phosphoglycolate to Glyoxylate;Scenario:Glycolate, g
- O2 + Glycolate => H2O2 + Glyoxalate in the cytosol. (S)-2-Hydroxy-acid:oxygen 2-oxidoreductase (EC 1.1.3.15), encoded by glcF and glcE and glcD. PROTEIN_ASSOCIATION: GlcF and GlcE and GlcD
PROTEIN_CLASS: 1.1.3.15
SOURCE: Opt208964
DGR: -24.03
DGR_ERROR: 0.76
KEGG: R00475
METACYC: RXN-969.c
BIGG: GLYCTO1|GLYCTO10
IMO1056: null
KEGG_PATHWAY: Glyoxylate and dicarboxylate metabolism
METACYC_PATHWAY: Energy-Metabolism|PWY-181|Photosynthesis
MODELSEED_PATHWAY: Scenario:Glycolate, glyoxylate interconversions/Phosphoglycolate to Glyoxylate;Scenario:Glycolate, glyoxylate interconversions/Glycoaldehyde to Glyoxylate
REFERENCES: null
- Glycolate + Ubiquinone-8 => Glyoxalate + Ubiquinol-8 in the cytosol. Glycolate oxidase, encoded by glcF and glcE and glcD. PROTEIN_ASSOCIATION: GlcF and GlcE and GlcD
PROTEIN_CLASS: 1.1.3.15
SOURCE: Opt208964
DGR: -9.76
DGR_ERROR: 2.64
KEGG: null
METACYC: null
BIGG: GLYCTO2
IMO1056: null
KEGG_PATHWAY: null
METACYC_PATHWAY: null
MODELSEED_PATHWAY: null
REFERENCES: null
- Glycolate + Menaquinone 8 => Glyoxalate + Menaquinol 8 in the cytosol. Glycolate oxidase, encoded by glcF and glcE and glcD. PROTEIN_ASSOCIATION: GlcF and GlcE and GlcD
PROTEIN_CLASS: 1.1.3.15
SOURCE: Opt208964
DGR: 154.69
DGR_ERROR: 4.17
KEGG: null
METACYC: null
BIGG: GLYCTO3
IMO1056: null
KEGG_PATHWAY: null
METACYC_PATHWAY: null
MODELSEED_PATHWAY: null
REFERENCES: null
- Glycolate + 2-Demethylmenaquinone 8 => Glyoxalate + 2-Demethylmenaquinol 8 in the cytosol. Glycolate oxidase, encoded by glcF and glcE and glcD. PROTEIN_ASSOCIATION: GlcF and GlcE and GlcD
PROTEIN_CLASS: 1.1.3.15
SOURCE: Opt208964
DGR: 24.08
DGR_ERROR: 1.24
KEGG: null
METACYC: null
BIGG: GLYCTO4
IMO1056: null
KEGG_PATHWAY: null
METACYC_PATHWAY: null
MODELSEED_PATHWAY: null
REFERENCES: null
- H2O + 2-Phosphoglycolate => Phosphate + H+ + Glycolate in the cytosol. 2-Phosphoglycolate phosphohydrolase (EC 3.1.3.18), encoded by (PA0065) or (PA0608) or (PA2974) or (PA3172). PROTEIN_ASSOCIATION: PA0065 or PA0608 or PA2974 or PA3172
PROTEIN_CLASS: 3.1.3.18
SOURCE: iMO1056|Opt208964
DGR: 7.21
DGR_ERROR: 0.74
KEGG: R01334
METACYC: GPH-RXN.c
BIGG: PGLYCP
IMO1056: PGLYCP
KEGG_PATHWAY: Glyoxylate and dicarboxylate metabolism
METACYC_PATHWAY: Energy-Metabolism|PWY-181|Photosynthesis
MODELSEED_PATHWAY: Scenario:Glycolate, glyoxylate interconversions/Phosphoglycolate to Glyoxylate;Scenario:Glycolate, glyoxylate interconversions/Glycoaldehyde to Glyoxylate
REFERENCES: null
- Hydroxypyruvate => Tartronate semialdehyde in the cytosol. Hydroxypyruvate ketol-isomerase (EC 5.3.1.22), encoded by (PA0550) or (PA1501). PROTEIN_ASSOCIATION: PA0550 or PA1501
PROTEIN_CLASS: 5.3.1.22
SOURCE: Opt208964
DGR: -1
DGR_ERROR: 0.35
KEGG: R01394
METACYC: RXN0-305.c
BIGG: HPYRI
IMO1056: null
KEGG_PATHWAY: Glyoxylate and dicarboxylate metabolism
METACYC_PATHWAY: null
MODELSEED_PATHWAY: Scenario:The Tartronate Semialdehyde Hub/Tartrate to Oxaloacetate
REFERENCES: null
- 2-Oxoglutarate + L-Glutamine + 2 H+ + 2 Reducedferredoxin => 2 L-Glutamate + 2 Oxidizedferredoxin in the cytosol. L-Glutamate:ferredoxin oxidoreductase (transaminating) (EC 1.4.7.1), encoded by PA3602. PROTEIN_ASSOCIATION: PA3602
PROTEIN_CLASS: 1.4.7.1
SOURCE: Opt208964
DGR: -1.39
DGR_ERROR: 0.68
KEGG: R00021
METACYC: null
BIGG: null
IMO1056: null
KEGG_PATHWAY: Glyoxylate and dicarboxylate metabolism|Nitrogen metabolism
METACYC_PATHWAY: null
MODELSEED_PATHWAY: Scenario:Gamma-aminobutyrate (GABA) shunt/Aminobutanal to Succinate semialdehyde;Scenario:Glutamine, Glutamate, Aspartate and Asparagine Biosynthesis/Oxaloacetate to Aspartate;Scenario:Gamma-aminobutyrate (GABA) shunt/Succinate semialdehyde to Succinate;Scenario:Glutamine, Glutamate, Aspartate and Asparagine Biosynthesis/Glutamate race
- 2 H2O2 => 2 H2O + O2 in the cytosol. Catalase (cytoplasm) (EC 1.11.1.21, 1.11.1.6), encoded by (katE) or (katA). PROTEIN_ASSOCIATION: KatE or KatA
PROTEIN_CLASS: 1.11.1.6|1.11.1.21
SOURCE: iMO1056|Opt208964
DGR: -45.35
DGR_ERROR: 1.5
KEGG: R00009
METACYC: CATAL-RXN.c|RXN-12121.c
BIGG: CAT|CTA1|CTT1
IMO1056: CAT
KEGG_PATHWAY: Glyoxylate and dicarboxylate metabolism
METACYC_PATHWAY: C1-COMPOUNDS|DETOX1-PWY|Degradation|Detoxification|Methanol-Oxidation|PWY-5506
MODELSEED_PATHWAY: null
REFERENCES: null
- H2O + NAD + Aminoacetaldehyde <=> NADH + Glycine + 2 H+ in the cytosol. Aminoacetaldehyde:NAD+ oxidoreductase (cytoplasm), encoded by (PA0219) or (PA0366) or (PA0747) or (PA1027) or (PA1601) or (PA2125) or (PA2217) or (PA2378) or (PA3504) or (PA4073) or (PA4189) or (PA4899) or (PA5312). PROTEIN_ASSOCIATION: PA0219 or PA0366 or PA0747 or PA1027 or PA1601 or PA2125 or PA2217 or PA2378 or PA3504 or PA4073 or PA4189 or PA4899 or PA5312
PROTEIN_CLASS: 1.2.1.3
SOURCE: Opt208964
DGR: -9.803
DGR_ERROR: 1.17612
KEGG: null
METACYC: null
BIGG: null
IMO1056: null
KEGG_PATHWAY: null
METACYC_PATHWAY: null
MODELSEED_PATHWAY: null
REFERENCES: null
- 2 H2O2 => 2 H2O + O2 in the periplasm. Catalase (periplasm), encoded by katB. PROTEIN_ASSOCIATION: KatB
PROTEIN_CLASS: 1.11.1.6
SOURCE: Curation
DGR: null
DGR_ERROR: null
KEGG: R00009
METACYC: null
BIGG: null
IMO1056: null
KEGG_PATHWAY: null
METACYC_PATHWAY: null
MODELSEED_PATHWAY: null
REFERENCES: null